# Nitrogen cycle - Pollutimonas sp. M17
KEGG pathway poll01310
Organism: Pollutimonas sp. M17 (Prokaryotes > Bacteria > Betaproteobacteria > Pollutimonas)
Genes are placed on KEGG's reference pathway by orthology. The organism may not use every step.
Class: Pathway map

This map is essentially the same as map00910 Nitrogen metabolism, but an emphasis here is how chemical compounds are transformed as a biogeochemical cycle and how different microorganisms are involved in specific transformation processes represented by KEGG module M numbers. They include: nitrogen fixation of converting atmospheric nitrogen to ammonia by diazotrophs, such as Rhizobium and Klebsiella, nitrification or oxidation of ammonia to nitrite and nitrate by denitrifying bacteria, such as Nitrosospira, denitrification or reduction of nitrate ultimately to molecular nitrogen by denitrifying bacteria, such as Pseudomonas, dissimilatory nitrate reduction from nitrate to ammonia by many bacteria including Enterobacteria, and annamox or anaerobic ammonium oxidation for conversion of nitrite and ammonium ion directly to molecular nitrogen by certain Planctomycetota. In the nitrogen cycle, eukaryotes are involved only in the energy-consuming assimilatory nitrate reduction. More details of organism groups responsible for each transformation step can be viewed from Taxonomy mapping.

## Assimilatory nitrate reduction, nitrate => ammonia (module M00531, complete in this genome)
(1) Nitrate => Nitrite. Nitrite + Acceptor + H2O <=> Nitrate + Reduced acceptor (R00798, EC 1.7.99.-). Catalysed by assimilatory nitrate reductase catalytic subunit: OEG81_00130.
(2) Nitrite => Ammonia. Ammonia + 3 NAD+ + 2 H2O <=> Nitrite + 3 NADH + 3 H+ (R00787, EC 1.7.1.4). Catalysed by nitrite reductase [NAD(P)H] small subunit: nirD (OEG81_00135); nitrite reductase [NAD(P)H] large subunit: nirB (OEG81_00140). Alternatively: Ammonia + 3 NADP+ + 2 H2O <=> Nitrite + 3 NADPH + 3 H+ (R00789, EC 1.7.1.4). Catalysed by nitrite reductase [NAD(P)H] small subunit: nirD; nitrite reductase [NAD(P)H] large subunit: nirB.

## Denitrification, nitrate => nitrogen (module M00529, partly present)
(1) Nitrate => Nitrite. Reaction R00798 (OEG81_00130), as in step 1 of module M00531.
(2) Nitrite => Nitric oxide. Nitric oxide + H2O + Ferricytochrome c <=> Nitrite + Ferrocytochrome c + H+ (R00783, EC 1.7.2.1). Catalysed by nitrite reductase (NO-forming): nirK (OEG81_01645), nirK (OEG81_11200). Alternatively: Nitric oxide + H2O + Oxidized azurin <=> Nitrite + Reduced azurin + H+ (R00785, EC 1.7.2.1). Catalysed by nitrite reductase (NO-forming): nirK.
(3) Nitric oxide => Nitrous oxide. 2 Nitric oxide + 2 Ferrocytochrome c + 2 H+ <=> Nitrous oxide + 2 Ferricytochrome c + H2O (R00294, EC 1.7.2.5). Catalysed by nitric oxide reductase subunit C: OEG81_14745; nitric oxide reductase subunit B: OEG81_06300, OEG81_14750.
(4) Nitrous oxide => Nitrogen. Reaction R02804. No gene is listed for this step.

## Modules complete in this genome
- Assimilatory nitrate reduction, nitrate => ammonia (M00531)
